One subsystem of AGORA2 Bacillus cereus ISP2954, a genome-scale metabolic model of Bacillus cereus ISP2954, version 2.01: 17 reactions and 32 genes.

- L-3-Aminobutyryl-CoA + H+ -> crotonoyl-CoA(4-) + Ammonium in the cytosol. 3-aminobutyryl-CoA ammonia-lyase (EC 4.3.1.14), encoded by WP_000658534.1. MetaNetX MNXR93777.
- N2-Acetyl-L-aminoadipyl-delta-phosphate + NADPH -> N2-Acetyl-L-aminoadipate semialdehyde + NADP+ + phosphate in the cytosol. Lysine biosynthesis AAA pathway 2/AcetylCoA to Lysine, encoded by IGU_RS10275 or WP_000726549.1 or WP_000414843.1 or IGU_RS20635. MetaNetX MNXR22677.
- H2O + Lysopine + NADP+ <-> H+ + L-lysine + NADPH + Pyruvate in the cytosol. N2-(D-1-carboxylethyl)-L-lysine:NADP+ oxidoreductase (L-lysine-forming), encoded by IGU_RS17420 or IGU_RS22625 or WP_000956278.1 or IGU_RS31160 or WP_000027252.1 or WP_000360729.1.
- L-lysine <-> (3S)-3,6-Diaminohexanoate in the cytosol. Lysine 2,3-aminomutase (EC 5.4.3.2), encoded by WP_000902143.1 or IGU_RS09740. MetaNetX MNXR3345.
- H+ + L-lysine -> 1,5-Diaminopentane + CO2 in the cytosol. lysine decarboxylase (EC 4.1.1.18), encoded by WP_000084904.1 or WP_001075296.1 or IGU_RS21675. MetaNetX MNXR3346.
- H2O + L-lysine + O2 -> L-allysine + Hydrogen peroxide + Ammonium in the cytosol. L-lysine:oxygen 6-oxidoreductase (deaminating), encoded by IGU_RS16690.
- H2O + NAD+ + L-saccharopinate(1-) <-> L-allysine + L-glutamate + H+ + NADH in the cytosol. N6-(L-1,3-Dicarboxypropyl)-L-lysine:NAD+ oxidoreductase, encoded by WP_000862174.1. MetaNetX MNXR70279.
- L-glutamate + H2O + H+ + 2,3,4,5-Tetrahydrodipicolinate -> LL-2,6-Diaminoheptanedioate + 2-Oxoglutarate in the cytosol. L,L-diaminopimelate aminotransferase (irreversible), encoded by 1053215.3.4858.peg.
- LL-2,6-Diaminoheptanedioate <-> meso-2,6-Diaminoheptanedioate in the cytosol. diaminopimelate epimerase (EC 5.1.1.7), encoded by IGU_RS27835 or WP_000077397.1. MetaNetX MNXR1432.
- meso-2,6-Diaminoheptanedioate + H+ -> CO2 + L-lysine in the cytosol. diaminopimelate decarboxylase (EC 4.1.1.20), encoded by 1053215.3.3192_21.peg or 1053215.3.4136_21.peg. MetaNetX MNXR1430.
- 2-Oxoglutarate + N6-Acetyl-LL-2,6-diaminoheptanedioate <-> N Acetyl L 2 amino 6 oxopimelate + L-glutamate in the cytosol. Acetyl-L,L-diaminopimelate aminotransferase (EC 2.6.1.-), encoded by 1053215.3.4857.peg. MetaNetX MNXR36038.
- L-Aspartate 4-semialdehyde + Pyruvate <-> 4-hydroxy-tetrahydrodipicolinate + H2O + H+ in the cytosol. 4-hydroxy-tetrahydrodipicolinate synthase, encoded by 1053215.3.4627.peg.
- 4-hydroxy-tetrahydrodipicolinate + H+ + NADH <-> H2O + NAD+ + 2,3,4,5-Tetrahydrodipicolinate in the cytosol. 4-hydroxy-tetrahydrodipicolinate reductase, encoded by 1053215.3.1805.peg.
- D-lysine <-> 2,5-Diaminohexanoate in the cytosol. D-2,6-Diaminohexanoic acid 5,6-aminomutase, encoded by WP_000673239.1 or WP_000712943.1.
- H2O + N6-Acetyl-LL-2,6-diaminoheptanedioate -> LL-2,6-Diaminoheptanedioate + Acetate in the cytosol. N-acetyl-L,L-diaminopimelate deacetylase irreversible, encoded by 1053215.3.6076_17.peg.
- 2-Oxocarboxylate + D-lysine <-> 6-amino-2-oxohexanoic acid + D-Amino acid + H+ in the cytosol. D-Lysine:2-oxocarboxylate aminotransferase, encoded by WP_000312924.1 or WP_000648368.1.
- 2-oxoadipate(2-) + NAD+ + Ammonium <-> 2-aminomuconate(2-) + H2O + H+ + NADH in the cytosol. rxn01421, encoded by WP_000259555.1.

Genes: 1053215.3.4858.peg, WP_000658534.1, 1053215.3.1805.peg, 1053215.3.4627.peg, IGU_RS10275, WP_000726549.1, WP_000414843.1, IGU_RS20635, 1053215.3.4857.peg, IGU_RS17420, IGU_RS22625, WP_000956278.1, IGU_RS31160, WP_000027252.1, WP_000360729.1, WP_000673239.1, WP_000712943.1, 1053215.3.6076_17.peg, 1053215.3.3192_21.peg, 1053215.3.4136_21.peg, IGU_RS27835, WP_000077397.1, WP_000312924.1, WP_000648368.1, WP_000902143.1, IGU_RS09740, WP_000084904.1, WP_001075296.1, IGU_RS21675, IGU_RS16690, WP_000862174.1, WP_000259555.1

Subsystem: Lysine metabolism